One subsystem of 1719.86 (emmamglass/PATHGENN), a genome-scale metabolic model of Corynebacterium pseudotuberculosis: 44 reactions and 46 genes.
The model file names no subsystems; reactions are grouped by the subsystem or pathway that their identifiers have in BiGG, VMH, KEGG or MetaCyc, so a group may be only a fragment of its pathway.
Identifiers like cpl:Cp3995_1470 are KEGG genes, often of other species, which seem to stand in for this genome's matching genes.

reaction | equation | compartment | EC | gene rule | PMID
CobT | Nicotinate ribonucleotide + Dimethylbenzimidazole <-> Niacin + alpha-Ribazole 5'-phosphate + H+ | cytosol | 2.4.2.21 | cpl:Cp3995_1470 or bpl:BURPS1106A_1037 or bpsa:BBU_1201 | -
alpha-ribazole 5-phosphate phosphatase | H2O + alpha-Ribazole 5'-phosphate -> alpha-Ribazole + Phosphate | cytosol | 3.1.3.73 | cpse:CPTA_02082 | -
Cobs | alpha-Ribazole + Adenosylcobinamide-GDP <-> H+ + GMP + Calomide | cytosol | 2.7.8.26 | cpse:CPTA_02018 | -
Atp:Cob(I)Alamin Co-Beta-Adenosyltransferase | Cbl + ATP <-> Calomide + Triphosphate | cytosol | 2.5.1.17 | cpp:CpP54B96_1725 or cpl:Cp3995_1324 | -
ATP:cobinamide Cobeta-adenosyltransferase | Cobinamide + ATP <-> Adenosyl cobinamide + Triphosphate | cytosol | 2.5.1.17 | cpp:CpP54B96_1725 or cpl:Cp3995_1324 | -
ATP:cob(I)yrinic acid-a,c-diamide Cobeta-adenosyltransferase | Cob(I)yrinate diamide + ATP <-> Adenosyl cobyrinate diamide + Triphosphate | cytosol | 2.5.1.17 | cpp:CpP54B96_1725 or cpl:Cp3995_1324 | -
adenosylcobyric acid synthase (glutamine-hydrolysing) | Adenosyl cobyrinate diamide + 4 H2O + 4 ATP + 4 L-Glutamine <-> Adenosylcobyric acid + 4 ADP + 4 Phosphate + 4 L-Glutamate + 4 H+ | cytosol | 6.3.5.10 | cpl:Cp3995_1332 or dgi:Desgi_1892 | -
Cobyrinate:L-Glutamine Amido-Ligase (Adp-Forming) | Cobyrinate + 2 H2O + 2 ATP + 2 L-Glutamine <-> Cob(II)yrinate diamide + 2 ADP + 2 Phosphate + 2 L-Glutamate + 2 H+ | cytosol | 6.3.5.11 | cpl:Cp3995_1323 | -
rxn06887 | Hydrogenobyrinate + 2 H2O + 2 ATP + 2 L-Glutamine <-> Hydrogenobyrinate diamide + 2 ADP + 2 Phosphate + 2 L-Glutamate + 2 H+ | cytosol | 6.3.5.9 | cpl:Cp3995_1323 | -
Hydrogenobyrinic-Acid-A,C-Diamide:Cobalt Cobalt-Ligase (Adp-Forming) | H2O + ATP + Co2+ + Hydrogenobyrinate diamide <-> ADP + Phosphate + 5 H+ + Cob(II)yrinate diamide | cytosol | 6.6.1.2 | cpp:CpP54B96_1038 | -
Adenosylcobinamide-Phosphate Synthase | (R)-1-Aminopropan-2-yl phosphate + ATP + Adenosylcobyric acid <-> Adenosyl cobinamide phosphate + ADP + Phosphate + H+ | cytosol | 6.3.1.10 | cpse:CPTA_02089 | -
rxn04413 | GTP + Adenosyl cobinamide <-> GDP + H+ + Adenosyl cobinamide phosphate | cytosol | 2.7.1.156 | cpl:Cp3995_1469 | -
Adenosyl cobinamide phosphate guanyltransferase | GTP + Adenosyl cobinamide phosphate <-> Adenosylcobinamide-GDP + PPi | cytosol | 2.7.7.62 | cpl:Cp3995_1469 | -
Adenosyl cobinamide kinase | Adenosyl cobinamide + ATP <-> Adenosyl cobinamide phosphate + ADP + H+ | cytosol | 2.7.1.156 | cpl:Cp3995_1469 | -
adenosylcobyric acid:(R)-1-aminopropan-2-ol ligase (ADP-forming) | 1-Aminopropan-2-ol + ATP + Adenosylcobyric acid <-> ADP + Phosphate + H+ + Adenosyl cobinamide | cytosol | 6.3.1.10 | cpse:CPTA_02089 | -
Anaerobic Cobalt Chelatase | Co2+ + Sirohydrochlorin <-> Cobalt-precorrin 2 + 2 H+ | cytosol | 4.99.1.3 | kal:KALB_1452 | -
S-adenosyl-L-methionine:cobalt-factor-II C20-methyltransferase | S-Adenosyl-L-methionine + Cobalt-precorrin 2 <-> Cobalt-factor III + S-Adenosyl-homocysteine + H+ | cytosol | 2.1.1.151 | cpl:Cp3995_1045 | -
S-Adenosyl-L-Methionine:Cobalt-Precorrin-5B (C1)-Methyltransferase | Cobalt-precorrin 5B + S-Adenosyl-L-methionine <-> S-Adenosyl-homocysteine + Cobalt-precorrin 6 + H+ | cytosol | 2.1.1.195 | fpr:FP2_02770 or pth:PTH_0951 or fpra:CG447_11805 | -
S-Adenosyl-L-methionine:precorrin-3B C17-methyltransferase | Precorrin 3B + S-Adenosyl-L-methionine <-> Precorrin 4 + S-Adenosyl-homocysteine + 2 H+ | cytosol | 2.1.1.131 | cpl:Cp3995_1045 | -
precorrin-3B C17-methyltransferase | Cobalt-precorrin 3 + S-Adenosyl-L-methionine <-> Cobalt-precorrin 4 + S-Adenosyl-homocysteine + H+ | cytosol | 2.1.1.131 | cpl:Cp3995_1045 | -
S-Adenosyl-L-methionine:precorrin-4 C20-methyltransferase | Precorrin 2 + S-Adenosyl-L-methionine <-> Precorrin 3A + S-Adenosyl-homocysteine + H+ | cytosol | 2.1.1.130 | cpl:Cp3995_1045 | -
S-Adenosyl-L-Methionine:1-Precorrin-6Y C5,15-Methyltransferase (C-12-Decarboxylating) | Precorrin 6B + 2 S-Adenosyl-L-methionine <-> Precorrin 8 + CO2 + 2 S-Adenosyl-homocysteine + 2 H+ | cytosol | 2.1.1.132 | cpp:CpP54B96_1044 | -
Precorrin 5 <=> Precorrin 6X | Precorrin 5 + H2O + S-Adenosyl-L-methionine <-> Precorrin 6A + S-Adenosyl-homocysteine + Acetate + 2 H+ | cytosol | 2.1.1.152 | mbry:B1812_16085 or cpl:Cp3995_0640 | -
Uroporphyrinogen Methyltransferase | 2 S-Adenosyl-L-methionine + UroporphyrinogenIII <-> 2 S-Adenosyl-homocysteine + H+ + Precorrin 2 | cytosol | 2.1.1.107 | cpl:Cp3995_0276 or cpl:Cp3995_1319 | -
S-adenosyl-L-methionine:precorrin-4 C11 methyltransferase | S-Adenosyl-L-methionine + Precorrin 4 <-> Precorrin 5 + S-Adenosyl-homocysteine + H+ | cytosol | 2.1.1.133 | cpl:Cp3995_1047 | -
Precorrin-4 C11-Methyltransferase | S-Adenosyl-L-methionine + Cobalt-precorrin 4 <-> Cobalt-precorrin 5 + S-Adenosyl-homocysteine | cytosol | 2.1.1.133 | cpl:Cp3995_1047 | -
precorrin-6Y:NADP+ oxidoreductase | NADP + Precorrin 6B <-> Precorrin 6A + NADPH + H+ | cytosol | 1.3.1.54 | cpse:CPTA_01594 | -
Precorrin 8X 11,12-methylmutase | Precorrin 8 + 3 H+ <-> Hydrogenobyrinate | cytosol | 5.4.1.2, 5.4.99.61 | nos:Nos7107_0489 or cpl:Cp3995_1044 | -
precorrin-3A,NADH:oxygen oxidoreductase (20-hydroxylating) | NADH + O2 + 2 H+ + Precorrin 3A <-> H2O + NAD + Precorrin 3B | cytosol | 1.14.13.83 | cpse:CPTA_01591 | -
precorrin-6A reductase | NADPH + 2 H+ + Cobalt-precorrin 6 <-> Cobalt-precorrin 6B + NADP | cytosol | 1.3.1.54 | cpse:CPTA_01594 | -
(S)-4-Amino-5-oxopentanoate 4,5-aminomutase | L-Glutamate1-semialdehyde <-> 5-Aminolevulinate | cytosol | 5.4.3.8 | cpse:CPTA_00812 or kal:KALB_8419 | -
5-Aminolevulinate hydro-lyase(adding 5-aminolevulinate and | 2 5-Aminolevulinate -> 2 H2O + H+ + Porphobilinogen | cytosol | 4.2.1.24 | cpl:Cp3995_0277 | -
(4-[2-carboxyethyl]-3-[carboxymethyl]pyrrol-2-yl)methyltransferase (hydrolysing) | 4 Porphobilinogen + H2O -> Hydroxymethylbilane + 4 NH3 | cytosol | 2.5.1.61, 4.3.1.8 | cpl:Cp3995_0275 | -
Hydroxymethylbilane hydro-lyase(cyclizing) | Hydroxymethylbilane <-> H2O + UroporphyrinogenIII | cytosol | 4.2.1.75 | cpl:Cp3995_0276 | -
Uroporphyrinogen Iii Decarboxylase | UroporphyrinogenIII + 4 H+ -> 4 CO2 + CoproporphyrinogenIII | cytosol | 4.1.1.37 | cpse:CPTA_00809 | -
Coproporphyrinogen-Iii:S-Adenosyl-L-Methionine Oxidoreductase(Decarboxylating) | 2 S-Adenosyl-L-methionine + CoproporphyrinogenIII <-> 2 L-Methionine + ProtoporphyrinogenIX + 2 5'-Deoxyadenosine + 2 CO2 | cytosol | 1.3.98.3, 1.3.99.22 | csr:Cspa_c34350 or kbs:EPA93_30765 | -
Protoporphyrinogen Oxidase (Ppox) | 3 O2 + 2 ProtoporphyrinogenIX <-> 6 H2O + 2 Protoporphyrin | cytosol | 1.3.3.4 | cpl:Cp3995_0281 or lxx:Lxx01060 | -
FCLT | Protoporphyrin + Fe2+ <-> Heme + 2 H+ | cytosol | 4.99.1.1 | cpp:CpP54B96_1092 or soo:FBF35_02515 | -
Heme O Biosynthesis | H2O + Heme + Farnesyldiphosphate <-> hemeO + PPi + H+ | cytosol | 2.5.1.- | cpl:Cp3995_1121 | -
Magnesium-protoporphyrin IX chelatase | Mg + H2O + ATP + Protoporphyrin <-> Mg-protoporphyrin IX + ADP + Phosphate + 3 H+ | cytosol | 6.6.1.1 | cpl:Cp3995_1326 or nno:NONO_c55210 or pset:THL1_746 | -
RXN-10642 | UroporphyrinogenI + 4 H+ -> CoproporphyrinogenI + 4 CO2 | cytosol | 4.1.1.37 | cpse:CPTA_00809 | -
precorrin-8X methylmutase | Cobalt-precorrin 8 <-> H+ + Cobyrinate | cytosol | 5.4.1.2, 5.4.99.60 | nos:Nos7107_0489 or cpl:Cp3995_1044 | -
Bilirubin:oxygen oxidoreductase | 2 Bilirubin + O2 -> 2 Biliverdin + 2 H2O | cytosol | 1.3.3.5 | pue:FV140_01735 | -
Ferroxidase, Iron Ii:Oxygen Oxidoreductase | O2 + 4 H+ + 4 Fe2+ <-> 4 fe3 + 2 H2O | cytosol | 1.16.3.1 | cpra:CPter91_2217 or opr:Ocepr_1968 | -

Subsystem: Porphyrin and chlorophyll metabolism